One subsystem of AGORA 1.03 Bacteroides timonensis AP1, a genome-scale metabolic model of Bacteroides timonensis AP1: 10 reactions and 10 genes.

- 5-amino-1-(5-phospho-D-ribosyl)imidazole-4-carboxylate + proton → 5-amino-1-(5-phospho-D-ribosyl)imidazole + carbon dioxide in the cytosol. 5aizc decarboxylase, encoded by (g.207957.CDS.1068 and unknown gene) or g.207957.CDS.1068.
- Adenosine + Water → Adenine + D-ribose in the cytosol. adenosine hydrolase (EC 3.2.2.1, 3.2.2.7, 3.2.2.8), encoded by g.207957.CDS.1413.
- 2-deoxyadenosine + hydrogenphosphate ⇌ 2-Deoxy-D-ribose 1-phosphate + Adenine in the cytosol. Purine-Nucleoside Phosphorylase (Deoxyadenosine) (EC 2.4.2.1), encoded by g.207957.CDS.1181 or g.207957.CDS.4314.
- Deoxyguanosine + hydrogenphosphate ⇌ 2-Deoxy-D-ribose 1-phosphate + Guanine in the cytosol. Purine-Nucleoside Phosphorylase (Deoxyguanosine) (EC 2.4.2.1, 2.4.2.4), encoded by g.207957.CDS.1181 or g.207957.CDS.4314.
- Deoxyinosine + hydrogenphosphate ⇌ 2-Deoxy-D-ribose 1-phosphate + Hypoxanthine in the cytosol. Purine-Nucleoside Phosphorylase (Deoxyinosine) (EC 2.4.2.1, 2.4.2.4), encoded by g.207957.CDS.1181 or g.207957.CDS.4314.
- Inosine + hydrogenphosphate ⇌ Hypoxanthine + alpha-D-Ribose 1-phosphate in the cytosol. Purine-Nucleoside Phosphorylase (Inosine) (EC 2.4.2.1, 2.4.2.15), encoded by g.207957.CDS.4314 or g.207957.CDS.1181.
- Guanosine + hydrogenphosphate ⇌ Guanine + alpha-D-Ribose 1-phosphate in the cytosol. Purine-Nucleoside Phosphorylase (Guanosine) (EC 2.4.2.1, 2.4.2.15), encoded by g.207957.CDS.4314 or g.207957.CDS.1181.
- Water + IMP → Inosine + hydrogenphosphate in the cytosol. 5-Nucleotidase (IMP) (EC 3.1.3.5, 3.1.3.99), encoded by g.207957.CDS.3807 or g.207957.CDS.2999 or g.207957.CDS.4286.
- Water + Ureidoglycine ⇌ Ammonium + (-)-Ureidoglycolate in the cytosol. Ureidoglycine aminohydrolase, encoded by g.207957.CDS.5129.
- Diphosphate + Xanthosine 5-phosphate ⇌ 5-Phospho-alpha-D-ribose 1-diphosphate + Xanthine in the cytosol. Xanthine phosphoribosyltransferase, reversible, encoded by g.207957.CDS.662 or g.207957.CDS.3528.

Genes: g.207957.CDS.1068, g.207957.CDS.1413, g.207957.CDS.3807, g.207957.CDS.2999, g.207957.CDS.4286, g.207957.CDS.1181, g.207957.CDS.4314, g.207957.CDS.5129, g.207957.CDS.662, g.207957.CDS.3528

Subsystem: Purine catabolism